1496.6007.PATRIC.KEGGprot.bhi (csbl/cdifficile_diet_interactions): Glycine, serine and threonine metabolism
Organism: an organism or community that the file does not name
20 reactions and 30 genes.
The model file names no subsystems; reactions are grouped by the subsystem or pathway that their identifiers have in BiGG, VMH, KEGG or MetaCyc, so a group may be only a fragment of its pathway.
The model names genes by KEGG entries, such as bco:Bcell_3360. These are probably homologs, not this organism's own genes.

- Ectoine + H2O <-> (2S)-2-acetamido-4-aminobutanoate in the cytosol. R09800 (EC 3.5.4.44), encoded by bco:Bcell_3360 or keb:GXN75_13265 or amt:Amet_1194.
- L-Homoserine + NAD <-> L-Aspartate4-semialdehyde + NADH + H+ in the cytosol. Homoserine Dehydrogenase (EC 1.1.1.3), encoded by cfu:CFU_2457 or cdc:CD196_1025 or cdf:CD630_15800.
- NADP + L-Homoserine <-> NADPH + H+ + L-Aspartate4-semialdehyde in the cytosol. Homoserine Dehydrogenase (EC 1.1.1.3), encoded by cfu:CFU_2457 or cdc:CD196_1025 or cdf:CD630_15800.
- L-Glutamate + L-Aspartate4-semialdehyde <-> L-2,4-Diaminobutyrate + 2-Oxoglutarate in the cytosol. L-2,4-diaminobutyrate:2-oxoglutarate 4-aminotransferase (EC 2.6.1.-, 2.6.1.76), encoded by pbh:AAW51_2718.
- L-Glutamate + Glyoxalate <-> 2-Oxoglutarate + Glycine in the cytosol. Glycine Transaminase (EC 2.6.1.4, 2.6.1.44), encoded by cex:CSE_12940 or pcl:Pcal_1612.
- L-Serine + Tetrahydrofolate <-> 5-10-Methylenetetrahydrofolate + H2O + Glycine in the cytosol. 5,10-Methylenetetrahydrofolate:glycine hydroxymethyltransferase (EC 2.1.2.1), encoded by cdf:CD630_28340 or cdf:CD630_27260.
- Glyoxalate + L-Serine <-> Hydroxypyruvate + Glycine in the cytosol. Serine--Glyoxylate Aminotransferase (EC 2.6.1.45), encoded by cex:CSE_12940 or pcl:Pcal_1612.
- L-Allothreonine <-> Glycine + Acetaldehyde in the cytosol. Rxn0-5234.M.Chlamyexp.L-Allo-Threonine (EC 4.1.2.48, 4.1.2.49, 4.1.2.5), encoded by cdc:CD196_2431.
- L-Threonine <-> Glycine + Acetaldehyde in the cytosol. Threonine Aldolase (EC 4.1.2.5), encoded by cdc:CD196_2431.
- Pyruvate + L-Serine <-> L-Alanine + Hydroxypyruvate in the cytosol. Serine--Pyruvate Aminotransferase (EC 2.6.1.51), encoded by cex:CSE_12940 or pcl:Pcal_1612.
- NADPH + H+ + 4-Phospho-L-aspartate <-> NADP + Phosphate + L-Aspartate4-semialdehyde in the cytosol. Aspartate-Semialdehyde Dehydrogenase (EC 1.2.1.11), encoded by kci:CKCE_0405 or cdf:CD630_32240.
- ATP + L-Homoserine -> ADP + H+ + O-Phospho-L-homoserine in the cytosol. ATP:L-homoserine O-phosphotransferase (EC 2.7.1.39), encoded by cdf:CD630_21190 or hsw:Hsw_PA0101.
- H2O + O-Phospho-L-homoserine -> Phosphate + L-Threonine in the cytosol. O-Phospho-L-homoserine phospho-lyase (adding water) (EC 4.2.3.1, 4.2.99.2), encoded by cdc:CD196_1982 or bcg:BCG9842_B3356.
- NAD + L-Threonine <-> L-2-Amino-acetoacetate + NADH + H+ in the cytosol. L-Threonine:NAD+ oxidoreductase (EC 1.1.1.103), encoded by fek:C1H87_02770.
- Creatine + H2O -> Sarcosine + Urea in the cytosol. Creatine amidinohydrolase (EC 3.5.3.3), encoded by apm:HIMB5_00002710 or cfn:CFAL_02435.
- ATP + L-Aspartate <-> 4-Phospho-L-aspartate + ADP in the cytosol. Aspartate Kinase (EC 2.7.2.4), encoded by cdf:CD630_20540 or cdf:CD630_13220.
- D-Serine -> NH3 + Pyruvate in the cytosol. D-Serine Ammonia-Lyase (EC 4.3.1.18), encoded by ppr:PBPRA1270.
- NAD + 3-Phosphoglycerate <-> 3-Phosphonooxypyruvate + NADH + H+ in the cytosol. Phosphoglycerate Dehydrogenase (EC 1.1.1.95), encoded by cdf:CD630_09950 or lku:APS55_04210.
- phosphoserine + H2O -> Phosphate + L-Serine in the cytosol. L-O-Phosphoserine phosphohydrolase (EC 3.1.3.3), encoded by pdc:CDIF630_02014 or fpl:Ferp_0598.
- L-Serine -> NH3 + Pyruvate in the cytosol. L-Serine Ammonia-Lyase (EC 4.2.1.13, 4.3.1.17, 4.3.1.19), encoded by cdf:CD630_25140 or cdf:CD630_32220.

Genes: cdc:CD196_1982, bcg:BCG9842_B3356, bco:Bcell_3360, keb:GXN75_13265, amt:Amet_1194, cfu:CFU_2457, cdc:CD196_1025, cdf:CD630_15800, cdf:CD630_28340, cdf:CD630_27260, cdf:CD630_21190, hsw:Hsw_PA0101, pbh:AAW51_2718, apm:HIMB5_00002710, cfn:CFAL_02435, cdf:CD630_20540, cdf:CD630_13220, cex:CSE_12940, pcl:Pcal_1612, cdf:CD630_25140, cdf:CD630_32220, kci:CKCE_0405, cdf:CD630_32240, ppr:PBPRA1270, cdf:CD630_09950, lku:APS55_04210, cdc:CD196_2431, pdc:CDIF630_02014, fpl:Ferp_0598, fek:C1H87_02770